One subsystem of modelPP_Amylase (edkerk/pcSecYeastSpecies), a genome-scale metabolic model of Komagataella phaffii GS115: 6212 reactions and 186 genes (part 7 of 29).
The model file names no subsystems; reactions are grouped by the subsystem or pathway that their identifiers have in BiGG, VMH, KEGG or MetaCyc, so a group may be only a fragment of its pathway.

1528. PAS_chr1-1_0420_Signal peptidase
   H2O [cytoplasm] + PAS_chr1-1_0420_translocate_3 [cytoplasm] -> PAS_chr1-1_0420 [endoplasmic reticulum] + PAS_chr1-1_0420_sp [endoplasmic reticulum]

1529. PAS_chr1-1_0420_export sp to cytosol
   PAS_chr1-1_0420_sp [endoplasmic reticulum] -> PAS_chr1-1_0420_sp [cytoplasm]

1530. PAS chr1-1 0420 M9 ERADM sec Sbh1p Sss1p Ssh1p Cdc48p Ubx2p Ufd1p Npl4p complex
   8 Ubiquitin_for_Transfer [cytoplasm] + PAS_chr1-1_0420_M9_misf_G5 [endoplasmic reticulum] -> 8 Ubiquitin [cytoplasm] + PAS_chr1-1_0420_M9_misf_G6 [cytoplasm]

1531. PAS chr1-1 0420 M9 ERAD sec Dsk2p Rad23p Png1p Uba1p complex
   PAS_chr1-1_0420_M9_misf_G6 [cytoplasm] -> 2 N-Acetyl-D-glucosamine 1-phosphate [cytoplasm] + 7 D-Mannose [endoplasmic reticulum] + PAS_chr1-1_0420_misfolding [cytoplasm]

1532. PAS_chr1-1_0420_M8_COPII_common_ERGLA_Sec12p_Sar1p_Sec23p_Sec24p_Erv29p COPII formation
   PAS_chr1-1_0420_M8_COP_coated [endoplasmic reticulum] -> PAS_chr1-1_0420_M8_COP_coated [cytoplasm]

1533. PAS_chr1-1_0420_M8_COPII_common_ERGLA_Ypt1p_Uso1p_bug1p_Bet3p_Bet5p_Trs20p_Trs23p_Trs31p_Trs33p COPII fusion
   H2O [cytoplasm] + GTP [cytoplasm] + PAS_chr1-1_0420_M8_COP_coated [cytoplasm] -> H+ [cytoplasm] + Phosphate [cytoplasm] + GDP [cytoplasm] + PAS_chr1-1_0420_M8 [Golgi]

1534. PAS chr1-1 0420 M8 GNG G4 mature GLER COPI formation Arf1p Gea2p Rer1p Erd2p Cop1p Sec26p Sec27p Sec21p Ret2p Sec28p Ret3p
   2 H2O [cytoplasm] + 2 GTP [cytoplasm] + PAS_chr1-1_0420_M8_GNG_G4_mature [Golgi] -> 2 H+ [cytoplasm] + 2 Phosphate [cytoplasm] + 2 GDP [cytoplasm] + PAS_chr1-1_0420_M8_GNG_G4_mature_COPI_G1 [cytoplasm]

1535. PAS chr1-1 0420 M8 GNG G4 mature GLER COPI uncoating and fission Rer1p Ret2p Cop1p Sec27p Sec21p Bet1p
   PAS_chr1-1_0420_M8_GNG_G4_mature_COPI_G1 [cytoplasm] -> PAS_chr1-1_0420_mature [endoplasmic reticulum]

1536. PAS_chr1-1_0420_M8_GNG_G4_mature_GLER3_final demand
   PAS_chr1-1_0420_mature [endoplasmic reticulum] -> PAS_chr1-1_0420_folding [endoplasmic reticulum membrane]

1537. PSERSm_PP_no_1_fwd_complex_formation
   PAS_chr1-1_0420_folding [endoplasmic reticulum membrane] -> PSERSm_PP_no_1_fwd_complex [cytoplasm]

1538. PSERS_PP_no_1_fwd_complex_formation
   PAS_chr1-1_0420_folding [endoplasmic reticulum membrane] -> PSERS_PP_no_1_fwd_complex [cytoplasm]

1539. PAS_chr1-1_0428_Post_translation_PSTA_sec_BIP_NEFS_complex
   27 H2O [cytoplasm] + 27 ATP [cytoplasm] + PAS_chr1-1_0428_translocate_3 [cytoplasm] -> 27 H+ [cytoplasm] + 27 Phosphate [cytoplasm] + 27 ADP [cytoplasm] + PAS_chr1-1_0428 [endoplasmic reticulum]

1540. PAS_chr1-1_0428_Signal peptidase
   H2O [cytoplasm] + PAS_chr1-1_0428_translocate_3 [cytoplasm] -> PAS_chr1-1_0428 [endoplasmic reticulum] + PAS_chr1-1_0428_sp [endoplasmic reticulum]

1541. PAS_chr1-1_0428_export sp to cytosol
   PAS_chr1-1_0428_sp [endoplasmic reticulum] -> PAS_chr1-1_0428_sp [cytoplasm]

1542. PAS_chr1-1_0428_M9_Survaliancecplx formation of misfoled protein_Yos9p_Hrd1p_Hrd3p
   8 Ubiquitin_for_Transfer [cytoplasm] + PAS_chr1-1_0428_M9_misf_G5 [endoplasmic reticulum] -> 8 Ubiquitin [cytoplasm] + PAS_chr1-1_0428_M9_misf_G6 [cytoplasm]

1543. PAS chr1-1 0428 M9 ERAD sec Dsk2p Rad23p Png1p Uba1p complex
   PAS_chr1-1_0428_M9_misf_G6 [cytoplasm] -> 4 N-Acetyl-D-glucosamine 1-phosphate [cytoplasm] + 14 D-Mannose [endoplasmic reticulum] + PAS_chr1-1_0428_misfolding [cytoplasm]

1544. PAS_chr1-1_0428_M8_COPII_common_ERGLA_Sec12p_Sar1p_Sec23p_Sec24p_Erv29p COPII formation
   PAS_chr1-1_0428_M8_COP_coated [endoplasmic reticulum] -> PAS_chr1-1_0428_M8_COP_coated [cytoplasm]

1545. PAS_chr1-1_0428_M8_COPII_common_ERGLA_Ypt1p_Uso1p_bug1p_Bet3p_Bet5p_Trs20p_Trs23p_Trs31p_Trs33p COPII fusion
   H2O [cytoplasm] + GTP [cytoplasm] + PAS_chr1-1_0428_M8_COP_coated [cytoplasm] -> H+ [cytoplasm] + Phosphate [cytoplasm] + GDP [cytoplasm] + PAS_chr1-1_0428_M8 [Golgi]

1546. PAS chr1-1 0428 M8 GNG G4 mature LDSV Arf1p Sec3p Sec5p Sec6p Sec8p Sec10p Sec15p Exo70p Exo84p Sec4p Chc1p Clc1p
   H2O [cytoplasm] + GTP [cytoplasm] + PAS_chr1-1_0428_M8_GNG_G4_mature [Golgi] -> H+ [cytoplasm] + Phosphate [cytoplasm] + GDP [cytoplasm] + PAS_chr1-1_0428_folding [cell envelope]

1547. NTP1_no_9_fwd_complex_formation
   PAS_chr1-1_0428_folding [cell envelope] -> NTP1_no_9_fwd_complex [cytoplasm]

1548. Importing PAS_chr1-1_0432 into m
   PAS_chr1-1_0432_peptide [cytoplasm] -> PAS_chr1-1_0432_peptide [mitochondrion]

1549. export PAS_chr1-1_0432 subunit from m
   PAS_chr1-1_0432_subunit [mitochondrion] -> PAS_chr1-1_0432_subunit [cytoplasm]

1550. export PAS_chr1-1_0432 subunit from m
   PAS_chr1-1_0432_subunit [mitochondrion] -> PAS_chr1-1_0432_subunit [cytoplasm]

1551. PAS_chr1-1_0447_Post_translation_PSTA_sec_BIP_NEFS_complex
   9 H2O [cytoplasm] + 9 ATP [cytoplasm] + PAS_chr1-1_0447_translocate_3 [cytoplasm] -> 9 H+ [cytoplasm] + 9 Phosphate [cytoplasm] + 9 ADP [cytoplasm] + PAS_chr1-1_0447 [endoplasmic reticulum]

1552. PAS_chr1-1_0447_Signal peptidase
   H2O [cytoplasm] + PAS_chr1-1_0447_translocate_3 [cytoplasm] -> PAS_chr1-1_0447 [endoplasmic reticulum] + PAS_chr1-1_0447_sp [endoplasmic reticulum]

1553. PAS_chr1-1_0447_export sp to cytosol
   PAS_chr1-1_0447_sp [endoplasmic reticulum] -> PAS_chr1-1_0447_sp [cytoplasm]

1554. PAS_chr1-1_0447_DSB_OG_M1_M9_Survaliancecplx formation of misfoled protein_Yos9p_Hrd1p_Hrd3p
   8 Ubiquitin_for_Transfer [cytoplasm] + PAS_chr1-1_0447_DSB_OG_M1_M9_misf_G5 [endoplasmic reticulum] -> 8 Ubiquitin [cytoplasm] + PAS_chr1-1_0447_DSB_OG_M1_M9_misf_G6 [cytoplasm]

1555. PAS chr1-1 0447 DSB OG M1 M9 ERAD sec Dsk2p Rad23p Png1p Uba1p complex
   PAS_chr1-1_0447_DSB_OG_M1_M9_misf_G6 [cytoplasm] -> 2 N-Acetyl-D-glucosamine 1-phosphate [cytoplasm] + 9 D-Mannose [endoplasmic reticulum] + PAS_chr1-1_0447_misfolding [cytoplasm]

1556. PAS_chr1-1_0447_DSB_OG_M1_M8_COPII_common_ERGLA_Sec12p_Sar1p_Sec23p_Sec24p_Erv29p COPII formation
   PAS_chr1-1_0447_DSB_OG_M1_M8_COP_coated [endoplasmic reticulum] -> PAS_chr1-1_0447_DSB_OG_M1_M8_COP_coated [cytoplasm]

1557. PAS_chr1-1_0447_DSB_OG_M1_M8_COPII_common_ERGLA_Ypt1p_Uso1p_Bet3p_Bet5p_Trs20p_Trs23p_Trs31p_Trs33p COPII fusion
   H2O [cytoplasm] + GTP [cytoplasm] + PAS_chr1-1_0447_DSB_OG_M1_M8_COP_coated [cytoplasm] -> H+ [cytoplasm] + Phosphate [cytoplasm] + GDP [cytoplasm] + PAS_chr1-1_0447_DSB_OG_M1_M8 [Golgi]

1558. PAS chr1-1 0447 DSB OG M1 M8 GNG G4 GOG G1 mature transportFromGolgiToOthercompartment
   PAS_chr1-1_0447_DSB_OG_M1_M8_GNG_G4_GOG_G1_mature [Golgi] -> PAS_chr1-1_0447_folding [cytoplasm]

1559. PAS_chr1-1_0459_Post_translation_PSTA_sec_BIP_NEFS_complex
   7 H2O [cytoplasm] + 7 ATP [cytoplasm] + PAS_chr1-1_0459_translocate_3 [cytoplasm] -> 7 H+ [cytoplasm] + 7 Phosphate [cytoplasm] + 7 ADP [cytoplasm] + PAS_chr1-1_0459 [endoplasmic reticulum]

1560. PAS_chr1-1_0459_Signal peptidase
   H2O [cytoplasm] + PAS_chr1-1_0459_translocate_3 [cytoplasm] -> PAS_chr1-1_0459 [endoplasmic reticulum] + PAS_chr1-1_0459_sp [endoplasmic reticulum]

1561. PAS_chr1-1_0459_export sp to cytosol
   PAS_chr1-1_0459_sp [endoplasmic reticulum] -> PAS_chr1-1_0459_sp [cytoplasm]

1562. PAS chr1-1 0459 GPI G6 ERADM sec Sbh1p Sss1p Ssh1p Cdc48p Ubx2p Ufd1p Npl4p complex
   8 Ubiquitin_for_Transfer [cytoplasm] + PAS_chr1-1_0459_GPI_G6_misf_G5 [endoplasmic reticulum] -> 8 Ubiquitin [cytoplasm] + PAS_chr1-1_0459_GPI_G6_misf_G6 [cytoplasm]

1563. PAS_chr1-1_0459_GPI_G6_COPII_GPI_ERGLB_Sec13p_Sec31p_Sec16p_Sed4p_Sec5p_Sec17p COPII formation
   PAS_chr1-1_0459_GPI_G6_GPI_G1_COP [endoplasmic reticulum] -> PAS_chr1-1_0459_GPI_G6_GPI_G2_COP [cytoplasm]

1564. PAS_chr1-1_0459_GPI_G6_COPII_GPI_ERGLB_Ypt1p_Uso1p_Bet3p_Bet5p_Trs20p_Trs23p_Trs31p_Trs33p_complex COPII fusion
   H2O [cytoplasm] + GTP [cytoplasm] + PAS_chr1-1_0459_GPI_G6_GPI_G2_COP [cytoplasm] -> H+ [cytoplasm] + Phosphate [cytoplasm] + GDP [cytoplasm] + PAS_chr1-1_0459_GPI_G6 [Golgi]

1565. PAS chr1-1 0459 GPI G6 mature GLER COPI formation Arf1p Gea2p Rer1p Erd2p Cop1p Sec26p Sec27p Sec21p Ret2p Sec28p Ret3p
   2 H2O [cytoplasm] + 2 GTP [cytoplasm] + PAS_chr1-1_0459_GPI_G6_mature [Golgi] -> 2 H+ [cytoplasm] + 2 Phosphate [cytoplasm] + 2 GDP [cytoplasm] + PAS_chr1-1_0459_GPI_G6_mature_COPI_G1 [cytoplasm]

1566. PAS chr1-1 0459 GPI G6 mature GLER COPI uncoating and fission Rer1p Ret2p Cop1p Sec27p Sec21p Bet1p
   PAS_chr1-1_0459_GPI_G6_mature_COPI_G1 [cytoplasm] -> PAS_chr1-1_0459_mature [endoplasmic reticulum]

1567. Importing PAS_chr1-1_0475 into m
   PAS_chr1-1_0475_peptide [cytoplasm] -> PAS_chr1-1_0475_peptide [mitochondrion]

1568. export PAS_chr1-1_0475 subunit from m
   PAS_chr1-1_0475_subunit [mitochondrion] -> PAS_chr1-1_0475_subunit [cytoplasm]

1569. export PAS_chr1-1_0475 subunit from m
   PAS_chr1-1_0475_subunit [mitochondrion] -> PAS_chr1-1_0475_subunit [cytoplasm]

1570. Importing PAS_chr1-1_0484 into m
   PAS_chr1-1_0484_peptide [cytoplasm] -> PAS_chr1-1_0484_peptide [mitochondrion]

1571. export PAS_chr1-1_0484 subunit from m
   PAS_chr1-1_0484_subunit [mitochondrion] -> PAS_chr1-1_0484_subunit [cytoplasm]

1572. export PAS_chr1-1_0484 subunit from m
   PAS_chr1-1_0484_subunit [mitochondrion] -> PAS_chr1-1_0484_subunit [cytoplasm]

1573. PAS_chr1-1_0498_Post_translation_PSTA_sec_BIP_NEFS_complex
   7 H2O [cytoplasm] + 7 ATP [cytoplasm] + PAS_chr1-1_0498_translocate_3 [cytoplasm] -> 7 H+ [cytoplasm] + 7 Phosphate [cytoplasm] + 7 ADP [cytoplasm] + PAS_chr1-1_0498 [endoplasmic reticulum]

1574. PAS_chr1-1_0498_Signal peptidase
   H2O [cytoplasm] + PAS_chr1-1_0498_translocate_3 [cytoplasm] -> PAS_chr1-1_0498 [endoplasmic reticulum] + PAS_chr1-1_0498_sp [endoplasmic reticulum]

1575. PAS_chr1-1_0498_export sp to cytosol
   PAS_chr1-1_0498_sp [endoplasmic reticulum] -> PAS_chr1-1_0498_sp [cytoplasm]

1576. PAS chr1-1 0498 OG M1 ERADM sec Sbh1p Sss1p Ssh1p Cdc48p Ubx2p Ufd1p Npl4p complex
   8 Ubiquitin_for_Transfer [cytoplasm] + PAS_chr1-1_0498_OG_M1_misf_G5 [endoplasmic reticulum] -> 8 Ubiquitin [cytoplasm] + PAS_chr1-1_0498_OG_M1_misf_G6 [cytoplasm]

1577. PAS chr1-1 0498 OG M1 ERAD sec Dsk2p Rad23p Png1p Uba1p complex
   PAS_chr1-1_0498_OG_M1_misf_G6 [cytoplasm] -> D-Mannose [endoplasmic reticulum] + PAS_chr1-1_0498_misfolding [cytoplasm]

1578. PAS_chr1-1_0498_OG_M1_COPII_common_ERGLA_Sec12p_Sar1p_Sec23p_Sec24p_Erv29p COPII formation
   PAS_chr1-1_0498_OG_M1_COP_coated [endoplasmic reticulum] -> PAS_chr1-1_0498_OG_M1_COP_coated [cytoplasm]

1579. PAS_chr1-1_0498_OG_M1_COPII_common_ERGLA_Ypt1p_Uso1p_bug1p_Bet3p_Bet5p_Trs20p_Trs23p_Trs31p_Trs33p COPII fusion
   H2O [cytoplasm] + GTP [cytoplasm] + PAS_chr1-1_0498_OG_M1_COP_coated [cytoplasm] -> H+ [cytoplasm] + Phosphate [cytoplasm] + GDP [cytoplasm] + PAS_chr1-1_0498_OG_M1 [Golgi]

1580. PAS chr1-1 0498 OG M1 GOG G1 mature GLER COPI formation Arf1p Gea2p Rer1p Erd2p Cop1p Sec26p Sec27p Sec21p Ret2p Sec28p Ret3p
   2 H2O [cytoplasm] + 2 GTP [cytoplasm] + PAS_chr1-1_0498_OG_M1_GOG_G1_mature [Golgi] -> 2 H+ [cytoplasm] + 2 Phosphate [cytoplasm] + 2 GDP [cytoplasm] + PAS_chr1-1_0498_OG_M1_GOG_G1_mature_COPI_G1 [cytoplasm]

1581. PAS chr1-1 0498 OG M1 GOG G1 mature GLER COPI uncoating and fission Rer1p Ret2p Cop1p Sec27p Sec21p Bet1p
   PAS_chr1-1_0498_OG_M1_GOG_G1_mature_COPI_G1 [cytoplasm] -> PAS_chr1-1_0498_mature [endoplasmic reticulum]

1582. PAS_chr1-1_0498_OG_M1_GOG_G1_mature_GLER3_final demand
   PAS_chr1-1_0498_mature [endoplasmic reticulum] -> PAS_chr1-1_0498_folding [endoplasmic reticulum membrane]

1583. DEDOLPP_no_2_fwd_complex_formation
   PAS_chr1-1_0498_folding [endoplasmic reticulum membrane] -> DEDOLPP_no_2_fwd_complex [cytoplasm]

1584. LPP_PP_no_1_fwd_complex_formation
   PAS_chr1-1_0498_folding [endoplasmic reticulum membrane] -> LPP_PP_no_1_fwd_complex [cytoplasm]

1585. DAGPYP_PP_no_1_fwd_complex_formation
   PAS_chr1-1_0498_folding [endoplasmic reticulum membrane] -> DAGPYP_PP_no_1_fwd_complex [cytoplasm]

1586. Importing PAS_chr1-3_0024 into m
   PAS_chr1-3_0024_peptide [cytoplasm] -> PAS_chr1-3_0024_peptide [mitochondrion]

1587. export PAS_chr1-3_0024 subunit from m
   PAS_chr1-3_0024_subunit [mitochondrion] -> PAS_chr1-3_0024_subunit [cytoplasm]

1588. export PAS_chr1-3_0024 subunit from m
   PAS_chr1-3_0024_subunit [mitochondrion] -> PAS_chr1-3_0024_subunit [cytoplasm]

1589. Importing PAS_chr1-3_0052 into m
   PAS_chr1-3_0052_peptide [cytoplasm] -> PAS_chr1-3_0052_peptide [mitochondrion]

1590. export PAS_chr1-3_0052 subunit from m
   PAS_chr1-3_0052_subunit [mitochondrion] -> PAS_chr1-3_0052_subunit [cytoplasm]

1591. export PAS_chr1-3_0052 subunit from m
   PAS_chr1-3_0052_subunit [mitochondrion] -> PAS_chr1-3_0052_subunit [cytoplasm]

1592. PAS_chr1-3_0066_Post_translation_PSTA_sec_BIP_NEFS_complex
   21 H2O [cytoplasm] + 21 ATP [cytoplasm] + PAS_chr1-3_0066_translocate_3 [cytoplasm] -> 21 H+ [cytoplasm] + 21 Phosphate [cytoplasm] + 21 ADP [cytoplasm] + PAS_chr1-3_0066 [endoplasmic reticulum]

1593. PAS_chr1-3_0066_Signal peptidase
   H2O [cytoplasm] + PAS_chr1-3_0066_translocate_3 [cytoplasm] -> PAS_chr1-3_0066 [endoplasmic reticulum] + PAS_chr1-3_0066_sp [endoplasmic reticulum]

1594. PAS_chr1-3_0066_export sp to cytosol
   PAS_chr1-3_0066_sp [endoplasmic reticulum] -> PAS_chr1-3_0066_sp [cytoplasm]

1595. PAS chr1-3 0066 M9 ERADM sec Sbh1p Sss1p Ssh1p Cdc48p Ubx2p Ufd1p Npl4p complex
   8 Ubiquitin_for_Transfer [cytoplasm] + PAS_chr1-3_0066_M9_misf_G5 [endoplasmic reticulum] -> 8 Ubiquitin [cytoplasm] + PAS_chr1-3_0066_M9_misf_G6 [cytoplasm]

1596. PAS chr1-3 0066 M9 ERAD sec Dsk2p Rad23p Png1p Uba1p complex
   PAS_chr1-3_0066_M9_misf_G6 [cytoplasm] -> 4 N-Acetyl-D-glucosamine 1-phosphate [cytoplasm] + 14 D-Mannose [endoplasmic reticulum] + PAS_chr1-3_0066_misfolding [cytoplasm]

1597. PAS_chr1-3_0066_M8_COPII_common_ERGLA_Sec12p_Sar1p_Sec23p_Sec24p_Erv29p COPII formation
   PAS_chr1-3_0066_M8_COP_coated [endoplasmic reticulum] -> PAS_chr1-3_0066_M8_COP_coated [cytoplasm]

1598. PAS_chr1-3_0066_M8_COPII_common_ERGLA_Ypt1p_Uso1p_bug1p_Bet3p_Bet5p_Trs20p_Trs23p_Trs31p_Trs33p COPII fusion
   H2O [cytoplasm] + GTP [cytoplasm] + PAS_chr1-3_0066_M8_COP_coated [cytoplasm] -> H+ [cytoplasm] + Phosphate [cytoplasm] + GDP [cytoplasm] + PAS_chr1-3_0066_M8 [Golgi]

1599. PAS chr1-3 0066 M8 GNG G4 mature GLER COPI formation Arf1p Gea2p Rer1p Erd2p Cop1p Sec26p Sec27p Sec21p Ret2p Sec28p Ret3p
   2 H2O [cytoplasm] + 2 GTP [cytoplasm] + PAS_chr1-3_0066_M8_GNG_G4_mature [Golgi] -> 2 H+ [cytoplasm] + 2 Phosphate [cytoplasm] + 2 GDP [cytoplasm] + PAS_chr1-3_0066_M8_GNG_G4_mature_COPI_G1 [cytoplasm]

1600. PAS chr1-3 0066 M8 GNG G4 mature GLER COPI uncoating and fission Rer1p Ret2p Cop1p Sec27p Sec21p Bet1p
   PAS_chr1-3_0066_M8_GNG_G4_mature_COPI_G1 [cytoplasm] -> PAS_chr1-3_0066_mature [endoplasmic reticulum]

1601. PAS_chr1-3_0066_M8_GNG_G4_mature_GLER3_final demand
   PAS_chr1-3_0066_mature [endoplasmic reticulum] -> PAS_chr1-3_0066_folding [endoplasmic reticulum membrane]

1602. Importing PAS_chr1-3_0070 into m
   PAS_chr1-3_0070_peptide [cytoplasm] -> PAS_chr1-3_0070_peptide [mitochondrion]

1603. export PAS_chr1-3_0070 subunit from m
   PAS_chr1-3_0070_subunit [mitochondrion] -> PAS_chr1-3_0070_subunit [cytoplasm]

1604. export PAS_chr1-3_0070 subunit from m
   PAS_chr1-3_0070_subunit [mitochondrion] -> PAS_chr1-3_0070_subunit [cytoplasm]

1605. PAS_chr1-3_0081_Post_translation_PSTA_sec_BIP_NEFS_complex
   17 H2O [cytoplasm] + 17 ATP [cytoplasm] + PAS_chr1-3_0081_translocate_3 [cytoplasm] -> 17 H+ [cytoplasm] + 17 Phosphate [cytoplasm] + 17 ADP [cytoplasm] + PAS_chr1-3_0081 [endoplasmic reticulum]

1606. PAS_chr1-3_0081_Signal peptidase
   H2O [cytoplasm] + PAS_chr1-3_0081_translocate_3 [cytoplasm] -> PAS_chr1-3_0081 [endoplasmic reticulum] + PAS_chr1-3_0081_sp [endoplasmic reticulum]

1607. PAS_chr1-3_0081_export sp to cytosol
   PAS_chr1-3_0081_sp [endoplasmic reticulum] -> PAS_chr1-3_0081_sp [cytoplasm]

1608. PAS_chr1-3_0081_ERADM_sec_Sbh1p_Sss1p_Ssh1p_Cdc48p_Ubx2p_Ufd1p_Npl4p_complex
   8 Ubiquitin_for_Transfer [cytoplasm] + PAS_chr1-3_0081_misf_G5 [endoplasmic reticulum] -> 8 Ubiquitin [cytoplasm] + PAS_chr1-3_0081_misf_G6 [cytoplasm]

1609. PAS_chr1-3_0081_COPII_common_ERGLA_Sec12p_Sar1p_Sec23p_Sec24p_Erv29p COPII formation
   PAS_chr1-3_0081_COP_coated [endoplasmic reticulum] -> PAS_chr1-3_0081_COP_coated [cytoplasm]

1610. PAS_chr1-3_0081_COPII_common_ERGLA_Ypt1p_Uso1p_bug1p_Bet3p_Bet5p_Trs20p_Trs23p_Trs31p_Trs33p COPII fusion
   H2O [cytoplasm] + GTP [cytoplasm] + PAS_chr1-3_0081_COP_coated [cytoplasm] -> H+ [cytoplasm] + Phosphate [cytoplasm] + GDP [cytoplasm] + PAS_chr1-3_0081 [Golgi]

1611. PAS chr1-3 0081 mature GLER COPI formation Arf1p Gea2p Rer1p Erd2p Cop1p Sec26p Sec27p Sec21p Ret2p Sec28p Ret3p
   2 H2O [cytoplasm] + 2 GTP [cytoplasm] + PAS_chr1-3_0081_mature [Golgi] -> 2 H+ [cytoplasm] + 2 Phosphate [cytoplasm] + 2 GDP [cytoplasm] + PAS_chr1-3_0081_mature_COPI_G1 [cytoplasm]

1612. PAS chr1-3 0081 mature GLER COPI uncoating and fission Rer1p Ret2p Cop1p Sec27p Sec21p Bet1p
   PAS_chr1-3_0081_mature_COPI_G1 [cytoplasm] -> PAS_chr1-3_0081_mature [endoplasmic reticulum]

1613. PAS_chr1-3_0081_mature_GLER3_final demand
   PAS_chr1-3_0081_mature [endoplasmic reticulum] -> PAS_chr1-3_0081_folding [endoplasmic reticulum membrane]

1614. GAT2_PP_no_1_fwd_complex_formation
   PAS_chr1-3_0081_folding [endoplasmic reticulum membrane] -> GAT2_PP_no_1_fwd_complex [cytoplasm]

1615. GAT1_PP_no_1_fwd_complex_formation
   PAS_chr1-3_0081_folding [endoplasmic reticulum membrane] -> GAT1_PP_no_1_fwd_complex [cytoplasm]

1616. Importing PAS_chr1-3_0083 into n
   PAS_chr1-3_0083_peptide [cytoplasm] -> PAS_chr1-3_0083_peptide [nucleus]

1617. export PAS_chr1-3_0083 subunit from n
   PAS_chr1-3_0083_subunit [nucleus] -> PAS_chr1-3_0083_subunit [cytoplasm]

1618. export PAS_chr1-3_0083 subunit from n
   PAS_chr1-3_0083_subunit [nucleus] -> PAS_chr1-3_0083_subunit [cytoplasm]

1619. Importing PAS_chr1-3_0094 into m
   PAS_chr1-3_0094_peptide [cytoplasm] -> PAS_chr1-3_0094_peptide [mitochondrion]

1620. export PAS_chr1-3_0094 subunit from m
   PAS_chr1-3_0094_subunit [mitochondrion] -> PAS_chr1-3_0094_subunit [cytoplasm]

1621. export PAS_chr1-3_0094 subunit from m
   PAS_chr1-3_0094_subunit [mitochondrion] -> PAS_chr1-3_0094_subunit [cytoplasm]

1622. Importing PAS_chr1-3_0104 into m
   PAS_chr1-3_0104_peptide [cytoplasm] -> PAS_chr1-3_0104_peptide [mitochondrion]

1623. export PAS_chr1-3_0104 subunit from m
   PAS_chr1-3_0104_subunit [mitochondrion] -> PAS_chr1-3_0104_subunit [cytoplasm]

1624. export PAS_chr1-3_0104 subunit from m
   PAS_chr1-3_0104_subunit [mitochondrion] -> PAS_chr1-3_0104_subunit [cytoplasm]

1625. PAS_chr1-3_0117_Post_translation_PSTA_sec_BIP_NEFS_complex
   2 H2O [cytoplasm] + 2 ATP [cytoplasm] + PAS_chr1-3_0117_translocate_3 [cytoplasm] -> 2 H+ [cytoplasm] + 2 Phosphate [cytoplasm] + 2 ADP [cytoplasm] + PAS_chr1-3_0117 [endoplasmic reticulum]

1626. PAS_chr1-3_0117_Signal peptidase
   H2O [cytoplasm] + PAS_chr1-3_0117_translocate_3 [cytoplasm] -> PAS_chr1-3_0117 [endoplasmic reticulum] + PAS_chr1-3_0117_sp [endoplasmic reticulum]

1627. PAS_chr1-3_0117_export sp to cytosol
   PAS_chr1-3_0117_sp [endoplasmic reticulum] -> PAS_chr1-3_0117_sp [cytoplasm]

1628. PAS_chr1-3_0117_Survaliancecplx formation of misfoled protein_Yos9p_Hrd1p_Hrd3p
   8 Ubiquitin_for_Transfer [cytoplasm] + PAS_chr1-3_0117_misf_G5 [endoplasmic reticulum] -> 8 Ubiquitin [cytoplasm] + PAS_chr1-3_0117_misf_G6 [cytoplasm]

1629. PAS_chr1-3_0117_COPII_common_ERGLA_Sec12p_Sar1p_Sec23p_Sec24p_Erv29p COPII formation
   PAS_chr1-3_0117_COP_coated [endoplasmic reticulum] -> PAS_chr1-3_0117_COP_coated [cytoplasm]

1630. PAS_chr1-3_0117_COPII_common_ERGLA_Ypt1p_Uso1p_bug1p_Bet3p_Bet5p_Trs20p_Trs23p_Trs31p_Trs33p COPII fusion
   H2O [cytoplasm] + GTP [cytoplasm] + PAS_chr1-3_0117_COP_coated [cytoplasm] -> H+ [cytoplasm] + Phosphate [cytoplasm] + GDP [cytoplasm] + PAS_chr1-3_0117 [Golgi]

1631. PAS chr1-3 0117 mature transportFromGolgiToOthercompartment
   PAS_chr1-3_0117_mature [Golgi] -> PAS_chr1-3_0117_folding [mitochondrion]

1632. PAS_chr1-3_0138_Post_translation_PSTA_sec_BIP_NEFS_complex
   10 H2O [cytoplasm] + 10 ATP [cytoplasm] + PAS_chr1-3_0138_translocate_3 [cytoplasm] -> 10 H+ [cytoplasm] + 10 Phosphate [cytoplasm] + 10 ADP [cytoplasm] + PAS_chr1-3_0138 [endoplasmic reticulum]

1633. PAS_chr1-3_0138_Signal peptidase
   H2O [cytoplasm] + PAS_chr1-3_0138_translocate_3 [cytoplasm] -> PAS_chr1-3_0138 [endoplasmic reticulum] + PAS_chr1-3_0138_sp [endoplasmic reticulum]

1634. PAS_chr1-3_0138_export sp to cytosol
   PAS_chr1-3_0138_sp [endoplasmic reticulum] -> PAS_chr1-3_0138_sp [cytoplasm]

1635. PAS_chr1-3_0138_M9_Survaliancecplx formation of misfoled protein_Yos9p_Hrd1p_Hrd3p
   8 Ubiquitin_for_Transfer [cytoplasm] + PAS_chr1-3_0138_M9_misf_G5 [endoplasmic reticulum] -> 8 Ubiquitin [cytoplasm] + PAS_chr1-3_0138_M9_misf_G6 [cytoplasm]

1636. PAS chr1-3 0138 M9 ERAD sec Dsk2p Rad23p Png1p Uba1p complex
   PAS_chr1-3_0138_M9_misf_G6 [cytoplasm] -> 4 N-Acetyl-D-glucosamine 1-phosphate [cytoplasm] + 14 D-Mannose [endoplasmic reticulum] + PAS_chr1-3_0138_misfolding [cytoplasm]

1637. PAS_chr1-3_0138_M8_COPII_common_ERGLA_Sec12p_Sar1p_Sec23p_Sec24p_Erv29p COPII formation
   PAS_chr1-3_0138_M8_COP_coated [endoplasmic reticulum] -> PAS_chr1-3_0138_M8_COP_coated [cytoplasm]

1638. PAS_chr1-3_0138_M8_COPII_common_ERGLA_Ypt1p_Uso1p_bug1p_Bet3p_Bet5p_Trs20p_Trs23p_Trs31p_Trs33p COPII fusion
   H2O [cytoplasm] + GTP [cytoplasm] + PAS_chr1-3_0138_M8_COP_coated [cytoplasm] -> H+ [cytoplasm] + Phosphate [cytoplasm] + GDP [cytoplasm] + PAS_chr1-3_0138_M8 [Golgi]

1639. PAS chr1-3 0138 M8 GNG G4 mature transportFromGolgiToOthercompartment
   PAS_chr1-3_0138_M8_GNG_G4_mature [Golgi] -> PAS_chr1-3_0138_folding [Golgi membrane]

1640. OPMT1_no_5_fwd_complex_formation
   PAS_chr1-3_0138_folding [Golgi membrane] -> OPMT1_no_5_fwd_complex [cytoplasm]

1641. OPMT2_no_5_fwd_complex_formation
   PAS_chr1-3_0138_folding [Golgi membrane] -> OPMT2_no_5_fwd_complex [cytoplasm]

1642. sec_KTR_complex_formation
   PAS_chr1-3_0138_folding [Golgi membrane] + PAS_chr3_0215_folding [Golgi membrane] + PAS_chr3_1162_folding [Golgi membrane] + PAS_chr2-2_0201_folding [Golgi membrane] + PAS_chr1-4_0050_folding [endoplasmic reticulum membrane] + PAS_chr2-2_0105_folding [Golgi] -> sec_KTR_complex [Golgi membrane]

1643. PAS_chr1-3_0153_Post_translation_PSTA_sec_BIP_NEFS_complex
   13 H2O [cytoplasm] + 13 ATP [cytoplasm] + PAS_chr1-3_0153_translocate_3 [cytoplasm] -> 13 H+ [cytoplasm] + 13 Phosphate [cytoplasm] + 13 ADP [cytoplasm] + PAS_chr1-3_0153 [endoplasmic reticulum]

1644. PAS_chr1-3_0153_Signal peptidase
   H2O [cytoplasm] + PAS_chr1-3_0153_translocate_3 [cytoplasm] -> PAS_chr1-3_0153 [endoplasmic reticulum] + PAS_chr1-3_0153_sp [endoplasmic reticulum]

1645. PAS_chr1-3_0153_export sp to cytosol
   PAS_chr1-3_0153_sp [endoplasmic reticulum] -> PAS_chr1-3_0153_sp [cytoplasm]

1646. PAS chr1-3 0153 M9 ERADM sec Sbh1p Sss1p Ssh1p Cdc48p Ubx2p Ufd1p Npl4p complex
   8 Ubiquitin_for_Transfer [cytoplasm] + PAS_chr1-3_0153_M9_misf_G5 [endoplasmic reticulum] -> 8 Ubiquitin [cytoplasm] + PAS_chr1-3_0153_M9_misf_G6 [cytoplasm]

1647. PAS chr1-3 0153 M9 ERAD sec Dsk2p Rad23p Png1p Uba1p complex
   PAS_chr1-3_0153_M9_misf_G6 [cytoplasm] -> 4 N-Acetyl-D-glucosamine 1-phosphate [cytoplasm] + 14 D-Mannose [endoplasmic reticulum] + PAS_chr1-3_0153_misfolding [cytoplasm]

1648. PAS_chr1-3_0153_M8_COPII_common_ERGLA_Sec12p_Sar1p_Sec23p_Sec24p_Erv29p COPII formation
   PAS_chr1-3_0153_M8_COP_coated [endoplasmic reticulum] -> PAS_chr1-3_0153_M8_COP_coated [cytoplasm]

1649. PAS_chr1-3_0153_M8_COPII_common_ERGLA_Ypt1p_Uso1p_bug1p_Bet3p_Bet5p_Trs20p_Trs23p_Trs31p_Trs33p COPII fusion
   H2O [cytoplasm] + GTP [cytoplasm] + PAS_chr1-3_0153_M8_COP_coated [cytoplasm] -> H+ [cytoplasm] + Phosphate [cytoplasm] + GDP [cytoplasm] + PAS_chr1-3_0153_M8 [Golgi]

1650. PAS chr1-3 0153 M8 GNG G4 mature GLER COPI formation Arf1p Gea2p Rer1p Erd2p Cop1p Sec26p Sec27p Sec21p Ret2p Sec28p Ret3p
   2 H2O [cytoplasm] + 2 GTP [cytoplasm] + PAS_chr1-3_0153_M8_GNG_G4_mature [Golgi] -> 2 H+ [cytoplasm] + 2 Phosphate [cytoplasm] + 2 GDP [cytoplasm] + PAS_chr1-3_0153_M8_GNG_G4_mature_COPI_G1 [cytoplasm]

1651. PAS chr1-3 0153 M8 GNG G4 mature GLER COPI uncoating and fission Rer1p Ret2p Cop1p Sec27p Sec21p Bet1p
   PAS_chr1-3_0153_M8_GNG_G4_mature_COPI_G1 [cytoplasm] -> PAS_chr1-3_0153_mature [endoplasmic reticulum]

1652. PAS_chr1-3_0153_M8_GNG_G4_mature_GLER3_final demand
   PAS_chr1-3_0153_mature [endoplasmic reticulum] -> PAS_chr1-3_0153_folding [endoplasmic reticulum membrane]

1653. ADEt2_no_1_fwd_complex_formation
   PAS_chr1-3_0153_folding [endoplasmic reticulum membrane] -> ADEt2_no_1_fwd_complex [cytoplasm]

1654. CSNt2_no_1_fwd_complex_formation
   PAS_chr1-3_0153_folding [endoplasmic reticulum membrane] -> CSNt2_no_1_fwd_complex [cytoplasm]

1655. GUAt2r_no_1_fwd_complex_formation
   PAS_chr1-3_0153_folding [endoplasmic reticulum membrane] -> GUAt2r_no_1_fwd_complex [cytoplasm]

1656. GUAt2r_no_1_rvs_complex_formation
   PAS_chr1-3_0153_folding [endoplasmic reticulum membrane] -> GUAt2r_no_1_rvs_complex [cytoplasm]

1657. PAS_chr1-3_0156_Post_translation_PSTA_sec_BIP_NEFS_complex
   7 H2O [cytoplasm] + 7 ATP [cytoplasm] + PAS_chr1-3_0156_translocate_3 [cytoplasm] -> 7 H+ [cytoplasm] + 7 Phosphate [cytoplasm] + 7 ADP [cytoplasm] + PAS_chr1-3_0156 [endoplasmic reticulum]

1658. PAS_chr1-3_0156_Signal peptidase
   H2O [cytoplasm] + PAS_chr1-3_0156_translocate_3 [cytoplasm] -> PAS_chr1-3_0156 [endoplasmic reticulum] + PAS_chr1-3_0156_sp [endoplasmic reticulum]

1659. PAS_chr1-3_0156_export sp to cytosol
   PAS_chr1-3_0156_sp [endoplasmic reticulum] -> PAS_chr1-3_0156_sp [cytoplasm]

1660. PAS chr1-3 0156 OG M1 M9 ERADM sec Sbh1p Sss1p Ssh1p Cdc48p Ubx2p Ufd1p Npl4p complex
   8 Ubiquitin_for_Transfer [cytoplasm] + PAS_chr1-3_0156_OG_M1_M9_misf_G5 [endoplasmic reticulum] -> 8 Ubiquitin [cytoplasm] + PAS_chr1-3_0156_OG_M1_M9_misf_G6 [cytoplasm]

1661. PAS chr1-3 0156 OG M1 M9 ERAD sec Dsk2p Rad23p Png1p Uba1p complex
   PAS_chr1-3_0156_OG_M1_M9_misf_G6 [cytoplasm] -> 2 N-Acetyl-D-glucosamine 1-phosphate [cytoplasm] + 9 D-Mannose [endoplasmic reticulum] + PAS_chr1-3_0156_misfolding [cytoplasm]

1662. PAS_chr1-3_0156_OG_M1_M8_COPII_common_ERGLA_Sec12p_Sar1p_Sec23p_Sec24p_Erv29p COPII formation
   PAS_chr1-3_0156_OG_M1_M8_COP_coated [endoplasmic reticulum] -> PAS_chr1-3_0156_OG_M1_M8_COP_coated [cytoplasm]

1663. PAS_chr1-3_0156_OG_M1_M8_COPII_common_ERGLA_Ypt1p_Uso1p_bug1p_Bet3p_Bet5p_Trs20p_Trs23p_Trs31p_Trs33p COPII fusion
   H2O [cytoplasm] + GTP [cytoplasm] + PAS_chr1-3_0156_OG_M1_M8_COP_coated [cytoplasm] -> H+ [cytoplasm] + Phosphate [cytoplasm] + GDP [cytoplasm] + PAS_chr1-3_0156_OG_M1_M8 [Golgi]

1664. PAS chr1-3 0156 OG M1 M8 GNG G4 GOG G1 mature GLER COPI formation Arf1p Gea2p Rer1p Erd2p Cop1p Sec26p Sec27p Sec21p Ret2p Sec28p Ret3p
   2 H2O [cytoplasm] + 2 GTP [cytoplasm] + PAS_chr1-3_0156_OG_M1_M8_GNG_G4_GOG_G1_mature [Golgi] -> 2 H+ [cytoplasm] + 2 Phosphate [cytoplasm] + 2 GDP [cytoplasm] + PAS_chr1-3_0156_OG_M1_M8_GNG_G4_GOG_G1_mature_COPI_G1 [cytoplasm]

1665. PAS chr1-3 0156 OG M1 M8 GNG G4 GOG G1 mature GLER COPI uncoating and fission Rer1p Ret2p Cop1p Sec27p Sec21p Bet1p
   PAS_chr1-3_0156_OG_M1_M8_GNG_G4_GOG_G1_mature_COPI_G1 [cytoplasm] -> PAS_chr1-3_0156_mature [endoplasmic reticulum]

1666. PAS_chr1-3_0156_OG_M1_M8_GNG_G4_GOG_G1_mature_GLER3_final demand
   PAS_chr1-3_0156_mature [endoplasmic reticulum] -> PAS_chr1-3_0156_folding [endoplasmic reticulum membrane]

1667. AGAT_PP_no_1_fwd_complex_formation
   PAS_chr1-3_0156_folding [endoplasmic reticulum membrane] -> AGAT_PP_no_1_fwd_complex [cytoplasm]

1668. Importing PAS_chr1-3_0185 into m
   PAS_chr1-3_0185_peptide [cytoplasm] -> PAS_chr1-3_0185_peptide [mitochondrion]

1669. export PAS_chr1-3_0185 subunit from m
   PAS_chr1-3_0185_subunit [mitochondrion] -> PAS_chr1-3_0185_subunit [cytoplasm]

1670. export PAS_chr1-3_0185 subunit from m
   PAS_chr1-3_0185_subunit [mitochondrion] -> PAS_chr1-3_0185_subunit [cytoplasm]

1671. Importing PAS_chr1-3_0190 into m
   PAS_chr1-3_0190_peptide [cytoplasm] -> PAS_chr1-3_0190_peptide [mitochondrion]

1672. export PAS_chr1-3_0190 subunit from m
   PAS_chr1-3_0190_subunit [mitochondrion] -> PAS_chr1-3_0190_subunit [cytoplasm]

1673. export PAS_chr1-3_0190 subunit from m
   PAS_chr1-3_0190_subunit [mitochondrion] -> PAS_chr1-3_0190_subunit [cytoplasm]

1674. Importing PAS_chr1-3_0194 into m
   PAS_chr1-3_0194_peptide [cytoplasm] -> PAS_chr1-3_0194_peptide [mitochondrion]

1675. export PAS_chr1-3_0194 subunit from m
   PAS_chr1-3_0194_subunit [mitochondrion] -> PAS_chr1-3_0194_subunit [cytoplasm]

1676. export PAS_chr1-3_0194 subunit from m
   PAS_chr1-3_0194_subunit [mitochondrion] -> PAS_chr1-3_0194_subunit [cytoplasm]

1677. Importing PAS_chr1-3_0206 into vm
   PAS_chr1-3_0206_peptide [cytoplasm] -> PAS_chr1-3_0206_peptide [vacuolar membrane]

1678. export PAS_chr1-3_0206 subunit from vm
   PAS_chr1-3_0206_subunit [vacuolar membrane] -> PAS_chr1-3_0206_subunit [cytoplasm]

1679. export PAS_chr1-3_0206 subunit from vm
   PAS_chr1-3_0206_subunit [vacuolar membrane] -> PAS_chr1-3_0206_subunit [cytoplasm]

1680. Importing PAS_chr1-3_0210 into m
   PAS_chr1-3_0210_peptide [cytoplasm] -> PAS_chr1-3_0210_peptide [mitochondrion]

1681. export PAS_chr1-3_0210 subunit from m
   PAS_chr1-3_0210_subunit [mitochondrion] -> PAS_chr1-3_0210_subunit [cytoplasm]

1682. export PAS_chr1-3_0210 subunit from m
   PAS_chr1-3_0210_subunit [mitochondrion] -> PAS_chr1-3_0210_subunit [cytoplasm]

1683. PAS_chr1-3_0212 Signal peptidase
   H2O [cytoplasm] + PAS_chr1-3_0212_translocate_3 [cytoplasm] -> PAS_chr1-3_0212 [endoplasmic reticulum] + PAS_chr1-3_0212_sp [endoplasmic reticulum]

1684. PAS_chr1-3_0212_export sp to cytosol
   PAS_chr1-3_0212_sp [endoplasmic reticulum] -> PAS_chr1-3_0212_sp [cytoplasm]

1685. PAS chr1-3 0212 OG M1 ERADM sec Sbh1p Sss1p Ssh1p Cdc48p Ubx2p Ufd1p Npl4p complex
   8 Ubiquitin_for_Transfer [cytoplasm] + PAS_chr1-3_0212_OG_M1_misf_G5 [endoplasmic reticulum] -> 8 Ubiquitin [cytoplasm] + PAS_chr1-3_0212_OG_M1_misf_G6 [cytoplasm]

1686. PAS chr1-3 0212 OG M1 ERAD sec Dsk2p Rad23p Png1p Uba1p complex
   PAS_chr1-3_0212_OG_M1_misf_G6 [cytoplasm] -> D-Mannose [endoplasmic reticulum] + PAS_chr1-3_0212_misfolding [cytoplasm]

1687. PAS_chr1-3_0212_OG_M1_COPII_common_ERGLA_Sec12p_Sar1p_Sec23p_Sec24p_Erv29p COPII formation
   PAS_chr1-3_0212_OG_M1_COP_coated [endoplasmic reticulum] -> PAS_chr1-3_0212_OG_M1_COP_coated [cytoplasm]

1688. PAS_chr1-3_0212_OG_M1_COPII_common_ERGLA_Ypt1p_Uso1p_bug1p_Bet3p_Bet5p_Trs20p_Trs23p_Trs31p_Trs33p COPII fusion
   H2O [cytoplasm] + GTP [cytoplasm] + PAS_chr1-3_0212_OG_M1_COP_coated [cytoplasm] -> H+ [cytoplasm] + Phosphate [cytoplasm] + GDP [cytoplasm] + PAS_chr1-3_0212_OG_M1 [Golgi]

1689. PAS chr1-3 0212 OG M1 GOG G1 mature GLER COPI formation Arf1p Gea2p Rer1p Erd2p Cop1p Sec26p Sec27p Sec21p Ret2p Sec28p Ret3p
   2 H2O [cytoplasm] + 2 GTP [cytoplasm] + PAS_chr1-3_0212_OG_M1_GOG_G1_mature [Golgi] -> 2 H+ [cytoplasm] + 2 Phosphate [cytoplasm] + 2 GDP [cytoplasm] + PAS_chr1-3_0212_OG_M1_GOG_G1_mature_COPI_G1 [cytoplasm]

1690. PAS chr1-3 0212 OG M1 GOG G1 mature GLER COPI uncoating and fission Rer1p Ret2p Cop1p Sec27p Sec21p Bet1p
   PAS_chr1-3_0212_OG_M1_GOG_G1_mature_COPI_G1 [cytoplasm] -> PAS_chr1-3_0212_mature [endoplasmic reticulum]

1691. PAS_chr1-3_0212_OG_M1_GOG_G1_mature_GLER3_final demand
   PAS_chr1-3_0212_mature [endoplasmic reticulum] -> PAS_chr1-3_0212_folding [endoplasmic reticulum membrane]

1692. LNS14DM_no_2_fwd_complex_formation
   PAS_chr1-3_0212_folding [endoplasmic reticulum membrane] -> LNS14DM_no_2_fwd_complex [cytoplasm]

1693. PAS_chr1-3_0218_Post_translation_PSTA_sec_BIP_NEFS_complex
   9 H2O [cytoplasm] + 9 ATP [cytoplasm] + PAS_chr1-3_0218_translocate_3 [cytoplasm] -> 9 H+ [cytoplasm] + 9 Phosphate [cytoplasm] + 9 ADP [cytoplasm] + PAS_chr1-3_0218 [endoplasmic reticulum]

1694. PAS_chr1-3_0218_Signal peptidase
   H2O [cytoplasm] + PAS_chr1-3_0218_translocate_3 [cytoplasm] -> PAS_chr1-3_0218 [endoplasmic reticulum] + PAS_chr1-3_0218_sp [endoplasmic reticulum]

1695. PAS_chr1-3_0218_export sp to cytosol
   PAS_chr1-3_0218_sp [endoplasmic reticulum] -> PAS_chr1-3_0218_sp [cytoplasm]

1696. PAS_chr1-3_0218_ERADM_sec_Sbh1p_Sss1p_Ssh1p_Cdc48p_Ubx2p_Ufd1p_Npl4p_complex
   8 Ubiquitin_for_Transfer [cytoplasm] + PAS_chr1-3_0218_misf_G5 [endoplasmic reticulum] -> 8 Ubiquitin [cytoplasm] + PAS_chr1-3_0218_misf_G6 [cytoplasm]

1697. PAS_chr1-3_0218_COPII_common_ERGLA_Sec12p_Sar1p_Sec23p_Sec24p_Erv29p COPII formation
   PAS_chr1-3_0218_COP_coated [endoplasmic reticulum] -> PAS_chr1-3_0218_COP_coated [cytoplasm]

1698. PAS_chr1-3_0218_COPII_common_ERGLA_Ypt1p_Uso1p_bug1p_Bet3p_Bet5p_Trs20p_Trs23p_Trs31p_Trs33p COPII fusion
   H2O [cytoplasm] + GTP [cytoplasm] + PAS_chr1-3_0218_COP_coated [cytoplasm] -> H+ [cytoplasm] + Phosphate [cytoplasm] + GDP [cytoplasm] + PAS_chr1-3_0218 [Golgi]

1699. PAS chr1-3 0218 mature GLER COPI formation Arf1p Gea2p Rer1p Erd2p Cop1p Sec26p Sec27p Sec21p Ret2p Sec28p Ret3p
   2 H2O [cytoplasm] + 2 GTP [cytoplasm] + PAS_chr1-3_0218_mature [Golgi] -> 2 H+ [cytoplasm] + 2 Phosphate [cytoplasm] + 2 GDP [cytoplasm] + PAS_chr1-3_0218_mature_COPI_G1 [cytoplasm]

1700. PAS chr1-3 0218 mature GLER COPI uncoating and fission Rer1p Ret2p Cop1p Sec27p Sec21p Bet1p
   PAS_chr1-3_0218_mature_COPI_G1 [cytoplasm] -> PAS_chr1-3_0218_mature [endoplasmic reticulum]

1701. PAS_chr1-3_0218_mature_GLER3_final demand
   PAS_chr1-3_0218_mature [endoplasmic reticulum] -> PAS_chr1-3_0218_folding [endoplasmic reticulum membrane]

1702. MIPCS124_SC_no_1_fwd_complex_formation
   PAS_chr1-3_0218_folding [endoplasmic reticulum membrane] -> MIPCS124_SC_no_1_fwd_complex [cytoplasm]

1703. MIPCS126_SC_no_1_fwd_complex_formation
   PAS_chr1-3_0218_folding [endoplasmic reticulum membrane] -> MIPCS126_SC_no_1_fwd_complex [cytoplasm]

1704. MIPCS224_SC_no_1_fwd_complex_formation
   PAS_chr1-3_0218_folding [endoplasmic reticulum membrane] -> MIPCS224_SC_no_1_fwd_complex [cytoplasm]

1705. MIPCS226_SC_no_1_fwd_complex_formation
   PAS_chr1-3_0218_folding [endoplasmic reticulum membrane] -> MIPCS226_SC_no_1_fwd_complex [cytoplasm]

1706. MIPCS324_SC_no_1_fwd_complex_formation
   PAS_chr1-3_0218_folding [endoplasmic reticulum membrane] -> MIPCS324_SC_no_1_fwd_complex [cytoplasm]

1707. MIPCS326_SC_no_1_fwd_complex_formation
   PAS_chr1-3_0218_folding [endoplasmic reticulum membrane] -> MIPCS326_SC_no_1_fwd_complex [cytoplasm]

1708. MIPCS424_SC_no_1_fwd_complex_formation
   PAS_chr1-3_0218_folding [endoplasmic reticulum membrane] -> MIPCS424_SC_no_1_fwd_complex [cytoplasm]

1709. MIPCS426_SC_no_1_fwd_complex_formation
   PAS_chr1-3_0218_folding [endoplasmic reticulum membrane] -> MIPCS426_SC_no_1_fwd_complex [cytoplasm]

1710. Importing PAS_chr1-3_0220 into m
   PAS_chr1-3_0220_peptide [cytoplasm] -> PAS_chr1-3_0220_peptide [mitochondrion]

1711. export PAS_chr1-3_0220 subunit from m
   PAS_chr1-3_0220_subunit [mitochondrion] -> PAS_chr1-3_0220_subunit [cytoplasm]

1712. export PAS_chr1-3_0220 subunit from m
   PAS_chr1-3_0220_subunit [mitochondrion] -> PAS_chr1-3_0220_subunit [cytoplasm]

1713. PAS_chr1-3_0225_Post_translation_PSTA_sec_BIP_NEFS_complex
   43 H2O [cytoplasm] + 43 ATP [cytoplasm] + PAS_chr1-3_0225_translocate_3 [cytoplasm] -> 43 H+ [cytoplasm] + 43 Phosphate [cytoplasm] + 43 ADP [cytoplasm] + PAS_chr1-3_0225 [endoplasmic reticulum]

1714. PAS_chr1-3_0225_Signal peptidase
   H2O [cytoplasm] + PAS_chr1-3_0225_translocate_3 [cytoplasm] -> PAS_chr1-3_0225 [endoplasmic reticulum] + PAS_chr1-3_0225_sp [endoplasmic reticulum]

1715. PAS_chr1-3_0225_export sp to cytosol
   PAS_chr1-3_0225_sp [endoplasmic reticulum] -> PAS_chr1-3_0225_sp [cytoplasm]

1716. PAS chr1-3 0225 OG M1 M9 ERADM sec Sbh1p Sss1p Ssh1p Cdc48p Ubx2p Ufd1p Npl4p complex
   8 Ubiquitin_for_Transfer [cytoplasm] + PAS_chr1-3_0225_OG_M1_M9_misf_G5 [endoplasmic reticulum] -> 8 Ubiquitin [cytoplasm] + PAS_chr1-3_0225_OG_M1_M9_misf_G6 [cytoplasm]

1717. PAS chr1-3 0225 OG M1 M9 ERAD sec Dsk2p Rad23p Png1p Uba1p complex
   PAS_chr1-3_0225_OG_M1_M9_misf_G6 [cytoplasm] -> 2 N-Acetyl-D-glucosamine 1-phosphate [cytoplasm] + 8 D-Mannose [endoplasmic reticulum] + PAS_chr1-3_0225_misfolding [cytoplasm]

1718. PAS_chr1-3_0225_OG_M1_M8_COPII_common_ERGLA_Sec12p_Sar1p_Sec23p_Sec24p_Erv29p COPII formation
   PAS_chr1-3_0225_OG_M1_M8_COP_coated [endoplasmic reticulum] -> PAS_chr1-3_0225_OG_M1_M8_COP_coated [cytoplasm]

1719. PAS_chr1-3_0225_OG_M1_M8_COPII_common_ERGLA_Ypt1p_Uso1p_bug1p_Bet3p_Bet5p_Trs20p_Trs23p_Trs31p_Trs33p COPII fusion
   H2O [cytoplasm] + GTP [cytoplasm] + PAS_chr1-3_0225_OG_M1_M8_COP_coated [cytoplasm] -> H+ [cytoplasm] + Phosphate [cytoplasm] + GDP [cytoplasm] + PAS_chr1-3_0225_OG_M1_M8 [Golgi]

1720. PAS chr1-3 0225 OG M1 M8 GNG G4 GOG G1 mature GLER COPI formation Arf1p Gea2p Rer1p Erd2p Cop1p Sec26p Sec27p Sec21p Ret2p Sec28p Ret3p
   2 H2O [cytoplasm] + 2 GTP [cytoplasm] + PAS_chr1-3_0225_OG_M1_M8_GNG_G4_GOG_G1_mature [Golgi] -> 2 H+ [cytoplasm] + 2 Phosphate [cytoplasm] + 2 GDP [cytoplasm] + PAS_chr1-3_0225_OG_M1_M8_GNG_G4_GOG_G1_mature_COPI_G1 [cytoplasm]

1721. PAS chr1-3 0225 OG M1 M8 GNG G4 GOG G1 mature GLER COPI uncoating and fission Rer1p Ret2p Cop1p Sec27p Sec21p Bet1p
   PAS_chr1-3_0225_OG_M1_M8_GNG_G4_GOG_G1_mature_COPI_G1 [cytoplasm] -> PAS_chr1-3_0225_mature [endoplasmic reticulum]

1722. PAS_chr1-3_0225_OG_M1_M8_GNG_G4_GOG_G1_mature_GLER3_final demand
   PAS_chr1-3_0225_mature [endoplasmic reticulum] -> PAS_chr1-3_0225_folding [endoplasmic reticulum membrane]

1723. 13GS_no_2_fwd_complex_formation
   PAS_chr1-3_0225_folding [endoplasmic reticulum membrane] + PAS_chr3_0602_folding [endoplasmic reticulum membrane] -> 13GS_no_2_fwd_complex [cytoplasm]

1724. PAS_chr1-3_0226 Signal peptidase
   H2O [cytoplasm] + PAS_chr1-3_0226_translocate_3 [cytoplasm] -> PAS_chr1-3_0226 [endoplasmic reticulum] + PAS_chr1-3_0226_sp [endoplasmic reticulum]

Subsystem: Transport